One subsystem of 1958780.3 (emmamglass/ProbioticsAndWomensHealth), a genome-scale metabolic model of Clostridium merdae: 6 reactions and 18 genes.
The model file names no subsystems; reactions are grouped by the subsystem or pathway that their identifiers have in BiGG, VMH, KEGG or MetaCyc, so a group may be only a fragment of its pathway.
The model names genes by KEGG entries, such as brq:CIT40_27720. These are probably homologs, not this organism's own genes.

1. ATP:selenate adenylyltransferase, EC 2.7.7.4
   Selenate + ATP <-> PPi + Adenylylselenate  (cytosol)
   Genes: brq:CIT40_27720 or fer:FNB15_04195 or sno:Snov_3279 or pgz:C2E15_16770 or rpc:RPC_4017 or nio:NITINOP_1277 or pmob:HG718_01310

2. O-phosphorylhomoserine phosphate-lyase (adding selenocysteine), EC 2.5.1.48
   Selenocysteine + O-Phosphorylhomoserine <-> Selenocystathionine + Phosphate  (cytosol)
   Genes: pbj:VN24_07060 or css:Cst_c19760

3. Selenocystathionine L-homocysteine-lyase (deaminating), EC 4.4.1.8
   H2O + Selenocystathionine <-> NH3 + Pyruvate + Selenohomocysteine  (cytosol)
   Genes: cthd:CDO33_03465 or tta:Theth_1508

4. 5-methyltetrahydropteroyltri-L-glutamate:L-selenohomocysteine Se-methyltransferase, EC 2.1.1.13, 2.1.1.14
   Selenohomocysteine + 5-Methyltetrahydropteroyltri-L-glutamate <-> Selenomethionine + Tetrahydropteroyltri-L-glutamate  (cytosol)
   Genes: plut:EI981_12505 or tur:AT726_08930 or rbp:B6259_08990

5. Hydrogen selenide:NADP+ oxidoreductase, EC 1.8.1.-, 1.8.1.9
   3 NADPH + 4 H+ + Selenite <-> Selenide + 3 H2O + 3 NADP  (cytosol)
   Genes: cpy:Cphy_1503 or git:C6V83_10585 or emt:CPZ25_014275 or tsm:ASU32_13775

6. methaneselenol:NADP+ oxidoreductase, EC 1.8.1.9
   Methylselenic acid + 2 NADPH + 3 H+ <-> Methaneselenol + 2 H2O + 2 NADP  (cytosol)
   Genes: cpy:Cphy_1503 or git:C6V83_10585 or emt:CPZ25_014275 or tsm:ASU32_13775

Subsystem: Selenocompound metabolism